Sulfur metabolism in Bordetella holmesii
Subsystem of 35814.53 (emmamglass/ProbioticsAndWomensHealth), a genome-scale metabolic model of Bordetella holmesii. It holds 8 reactions and 13 genes.
The model file names no subsystems; reactions are grouped by the subsystem or pathway that their identifiers have in BiGG, VMH, KEGG or MetaCyc, so a group may be only a fragment of its pathway.
Gene identifiers with a prefix, such as bho:D560_2582, appear to be sequence matches in KEGG and can belong to other species.

1. thiosulfate:cyanide sulfurtranserase (rxn01416_c), EC 2.8.1.1
   HCN + H2S2O3 <=> Thiocyanate + Sulfite + H+  (cytosol)
   Genes: bho:D560_2582 or sbb:Sbal175_4271

2. alkanesulfonate, reduced-FMN:oxygen oxidoreductase (rxn07204_c), EC 1.14.14.5
   Alkanesulfonate + O2 + FMNH2 <=> H2O + FMN + Sulfite + RCHO  (cytosol)
   Genes: bho:D560_0928 or bbt:BBta_4737 or pam:PANA_1376

3. Phosphoadenylyl-Sulfate Reductase (Thioredoxin) (rxn33736_c), EC 1.8.4.8
   3-phosphoadenylylsulfate + trdrd <=> Adenosine 3-5-bisphosphate + H+ + Sulfite + trdox  (cytosol)
   Genes: bho:D560_2507 or tsv:DSM104635_03093

4. Sulfite:ferricytochrome-c oxidoreductase (rxn00378_c), EC 1.8.2.1
   H2O + Sulfite + 2 Cytochrome c3+ <=> Sulfate + 3 H+ + 2 Cytochrome c2+  (cytosol)
   Genes: pue:FV140_19685

5. hydrogen-sulfide:flavocytochrome c oxidoreductase (rxn16341_c), EC 1.8.2.3
   2 Cytochrome c3+ + H2S <=> H+ + S + 2 Cytochrome c2+  (cytosol)
   Genes: cpc:Cpar_0009 or adh:CK627_11995 or pbh:AAW51_0344

6. Methanesulfonate,Nadh:Oxygen Oxidoreductase (rxn16355_c), EC 1.14.13.111
   methanesulfonate + NADH + O2 + H+ => Formaldehyde + H2O + NAD + Sulfite  (cytosol)
   Genes: bho:D560_1527

7. thiosulfate:6-decylubiquinone oxidoreductase (rxn04961_c), EC 1.8.5.2
   Decylubiquinone + 2 H2S2O3 <=> Decylubiquinol + Tetrathionate  (cytosol)
   Genes: gma:AciX8_2432

8. L-Homocysteine Hydrogen-Sulfide-Lyase (Deaminating; 2-Oxobutanoate-Forming) (rxn00949_c), EC 4.4.1.2
   H2O + Homocysteine => NH3 + H+ + 2-Oxobutyrate + H2S  (cytosol)

Genes: bho:D560_2582, sbb:Sbal175_4271, bho:D560_1527, cpc:Cpar_0009, adh:CK627_11995, pbh:AAW51_0344, bho:D560_0928, bbt:BBta_4737, pam:PANA_1376, bho:D560_2507, tsv:DSM104635_03093, gma:AciX8_2432, pue:FV140_19685